allOutput (diCenzo-GC/S_meliloti_pSymA_swapping): D-Glutamine and D-glutamate metabolism
Organism: an organism or community that the file does not name
3 reactions and 3 genes.
The model file names no subsystems; reactions are grouped by the subsystem or pathway that their identifiers have in BiGG, VMH, KEGG or MetaCyc, so a group may be only a fragment of its pathway.

1. L-Glutamate racemase (rxn00193_c0), EC 5.1.1.3
   L-Glutamate <-> D-Glutamate  (cytosol)
   Genes: Annotated_BL225C.CDS.8675

2. UDP-N-acetylmuramoyl-L-alanine:D-glutamate ligase(ADP-forming) (rxn02008_c0), EC 6.3.2.9
   ATP + D-Glutamate + UDP-N-acetylmuramoyl-L-alanine -> H+ + Phosphate + ADP + UDP-N-acetylmuramoyl-L-alanyl-D-glutamate  (cytosol)
   Genes: Annotated_BL225C.CDS.9132

3. UDP-N-acetylmuramate:L-alanine ligase (ADP-forming) (rxn02286_c0), EC 6.3.2.8
   ATP + L-Alanine + UDP-MurNAc -> H+ + Phosphate + ADP + UDP-N-acetylmuramoyl-L-alanine  (cytosol)
   Genes: Annotated_BL225C.CDS.9129